One subsystem of Path2Models BMID000000141478, a genome-scale metabolic model of Acinetobacter baumannii (strain ATCC 17978 / NCDC KC 755): 26 reactions and 26 genes.
The model assigns no subsystems; reactions are grouped by the KEGG pathway of their KEGG reaction, so a group may be only a fragment of its pathway. Arrows are two-way because the pipeline did not curate directions.

reaction | equation | compartment | EC | gene rule | PMID
5,10-Methylenetetrahydrofolate:dUMP C-methyltransferase | (6R)-5,10-methylenetetrahydrofolate + dUMP <-> dTMP + dihydrofolate(2-) | intracellular | 2.1.1.45 | A1S_0458 or MetaCyc_GI0Q_446_MONOMER | -
5,6,7,8-tetrahydrofolate:NAD+ oxidoreductase | H(+) + NADH(2-) + dihydrofolate(2-) <-> (6S)-5,6,7,8-tetrahydrofolate + NAD(+) | intracellular | 1.5.1.3 | A1S_0457 | -
dihydrofolate:NAD+ oxidoreductase | H(+) + NADH(2-) + folate <-> dihydrofolate(2-) + NAD(+) | intracellular | 1.5.1.3 | A1S_0457 | -
5,6,7,8-tetrahydrofolate:NADP+ oxidoreductase | H(+) + dihydrofolate(2-) + NADPH <-> NADP(+) + (6S)-5,6,7,8-tetrahydrofolate | intracellular | 1.5.1.3 | A1S_0457 or MetaCyc_GI0Q_445_MONOMER or MetaCyc_GI0Q_1818_MONOMER or MetaCyc_GI0Q_2783_MONOMER | -
dihydrofolate:NADP+ oxidoreductase | H(+) + NADPH + folate <-> dihydrofolate(2-) + NADP(+) | intracellular | 1.5.1.3 | A1S_0457 | -
5-methyltetrahydrofolate:NADP+ oxidoreductase | H(+) + (6R)-5,10-methylenetetrahydrofolate + NADPH <-> 5-methyltetrahydrofolate(2-) + NADP(+) | intracellular | 1.5.1.20, 1.7.99.5 | A1S_2335 | -
5-Methyltetrahydrofolate:L-homocysteine S-methyltransferase | L-methionine zwitterion + (6S)-5,6,7,8-tetrahydrofolate <-> homocysteine zwitterion + 5-methyltetrahydrofolate(2-) | intracellular | 2.1.1.13, 2.1.1.14 | A1S_0971 or A1S_0737 or MetaCyc_GI0Q_959_MONOMER | -
5-methyltetrahydrofolate:NAD+ oxidoreductase | H(+) + NADH(2-) + (6R)-5,10-methylenetetrahydrofolate <-> 5-methyltetrahydrofolate(2-) + NAD(+) | intracellular | 1.5.1.20 | A1S_2335 or MetaCyc_GI0Q_1765_MONOMER or MetaCyc_GI0Q_1766_MONOMER or MetaCyc_GI0Q_2323_MONOMER | -
5-methyltetrahydrofolate:ferredoxin oxidoreductase | 2 H(+) + 2 reduced ferredoxin + (6R)-5,10-methylenetetrahydrofolate <-> 2 oxidized ferredoxin + 5-methyltetrahydrofolate(2-) | intracellular | 1.5.7.1 | A1S_2335 or MetaCyc_GI0Q_1765_MONOMER or MetaCyc_GI0Q_1766_MONOMER or MetaCyc_GI0Q_2323_MONOMER | -
Trimethylsulfonium:tetrahydrofolate N-methyltransferase | H(+) + 5-methyltetrahydrofolate(2-) + dimethyl sulfide <-> trimethylsulfonium + (6S)-5,6,7,8-tetrahydrofolate | intracellular | 2.1.1.19 | - | -
10-Formyltetrahydrofolate:5'-phosphoribosylglycinamide formyltransferase | H(+) + N(2)-formyl-N(1)-(5-phospho-D-ribosyl)glycinamide(2-) + (6S)-5,6,7,8-tetrahydrofolate <-> 10-formyltetrahydrofolate(2-) + N(1)-(5-phospho-D-ribosyl)glycinamide(1-) | intracellular | 2.1.2.2 | A1S_1475 or A1S_2606 or A1S_2187 or MetaCyc_GI0Q_2594_MONOMER | -
10-Formyltetrahydrofolate:5'-phosphoribosyl-5-amino-4-imidazolecarboxamide formyltransferase | 10-formyltetrahydrofolate(2-) + 5-amino-1-(5-phospho-D-ribosyl)imidazole-4-carboxamide(2-) <-> 5-formamido-1-(5-phospho-D-ribosyl)imidazole-4-carboxamide(2-) + (6S)-5,6,7,8-tetrahydrofolate | intracellular | 2.1.2.3 | A1S_2187 or A1S_1475 or A1S_2606 | -
5,10-Methylenetetrahydrofolate:glycine hydroxymethyltransferase | (6R)-5,10-methylenetetrahydrofolate + H2O + glycine <-> L-serine + (6S)-5,6,7,8-tetrahydrofolate | intracellular | 2.1.2.1 | A1S_2307 or MetaCyc_GI0Q_2295_MONOMER | -
10-Formyltetrahydrofolate amidohydrolase | H2O + 10-formyltetrahydrofolate(2-) <-> H(+) + formate + (6S)-5,6,7,8-tetrahydrofolate | intracellular | 3.5.1.10 | A1S_0451 or MetaCyc_GI0Q_439_MONOMER | -
Formate:tetrahydrofolate ligase (ADP-forming) | ATP + formate + (6S)-5,6,7,8-tetrahydrofolate <-> 10-formyltetrahydrofolate(2-) + ADP + phosphate | intracellular | 3.5.4.9, 6.3.4.3 | A1S_1475 or A1S_2187 or A1S_2606 | -
5,10-Methenyltetrahydrofolate 5-hydrolase (decyclizing) | H2O + (6R)-5,10-methenyltetrahydrofolate <-> H(+) + 10-formyltetrahydrofolate(2-) | intracellular | 3.5.4.9, 6.3.4.3 | A1S_2674 or MetaCyc_GI0Q_2662_MONOMER | -
10-Formyltetrahydrofolate:L-methionyl-tRNA N-formyltransferase | (6S)-5,6,7,8-tetrahydrofolate + N-formylmethionyl-tRNA(fMet) <-> 10-formyltetrahydrofolate(2-) + Met-tRNA(Met) | intracellular | 2.1.2.9 | A1S_3456 | -
R04326 | H2O + N(1)-(5-phospho-D-ribosyl)glycinamide(1-) + (6R)-5,10-methenyltetrahydrofolate <-> 2 H(+) + N(2)-formyl-N(1)-(5-phospho-D-ribosyl)glycinamide(2-) + (6S)-5,6,7,8-tetrahydrofolate | intracellular | 2.1.2.2 | A1S_1475 or A1S_2606 | -
5,6,7,8-tetrahydrofolate:NAD+ oxidoreductase | 2 H(+) + 2 NADH(2-) + folate <-> (6S)-5,6,7,8-tetrahydrofolate + 2 NAD(+) | intracellular | 1.5.1.3 | A1S_0457 | -
5,10-methylenetetrahydrofolate:NAD+ oxidoreductase | (6R)-5,10-methylenetetrahydrofolate + NAD(+) <-> NADH(2-) + (6R)-5,10-methenyltetrahydrofolate | intracellular | 1.5.1.15, 1.5.1.5 | A1S_2674 or MetaCyc_GI0Q_2662_MONOMER | -
5,10-methylenetetrahydrofolate:NADP+ oxidoreductase | (6R)-5,10-methylenetetrahydrofolate + NADP(+) <-> (6R)-5,10-methenyltetrahydrofolate + NADPH | intracellular | 1.5.1.5 | A1S_2674 or MetaCyc_GI0Q_2662_MONOMER | -
5-Formyltetrahydrofolate cyclo-ligase (ADP-forming) | H(+) + ATP + 5-Formyltetrahydrofolate <-> H(+) + (6R)-5,10-methenyltetrahydrofolate + ADP + phosphate | intracellular | 6.3.3.2 | A1S_1034 | -
5,6,7,8-tetrahydrofolate:NADP+ oxidoreductase | 2 H(+) + 2 NADPH + folate <-> 2 NADP(+) + (6S)-5,6,7,8-tetrahydrofolate | intracellular | 1.5.1.3 | A1S_0457 | -
5-Formiminotetrahydrofolate:L-glutamate N-formiminotransferase | L-glutamate + 5-formimidoyltetrahydrofolate(2-) <-> N-formimidoyl-L-glutamate(1-) + (6S)-5,6,7,8-tetrahydrofolate | intracellular | 2.1.2.5, 4.3.1.4 | A1S_3402 | -
5,10-Methylenetetrahydrofolate:D-alanine 2-hydroxymethyltransferase | D-alanine zwitterion + (6R)-5,10-methylenetetrahydrofolate + H2O <-> 2-methylserine zwitterion + (6S)-5,6,7,8-tetrahydrofolate | intracellular | 2.1.2.7 | A1S_2307 | -
S-aminomethyldihydrolipoylprotein:(6S)-tetrahydrofolate aminomethyltransferase (ammonia-forming) | NH4(+) + dihydrolipoylprotein + (6R)-5,10-methylenetetrahydrofolate <-> (6S)-5,6,7,8-tetrahydrofolate + S(8)-aminomethyldihydrolipoylprotein | intracellular | 2.1.2.10 | A1S_2307 | -

Subsystem: One carbon pool by folate